One subsystem of Path2Models BMID000000140430, a genome-scale metabolic model of Methylomicrobium alcaliphilum (strain DSM 19304 / NCIMB 14124 / VKM B-2133 / 20Z): 1 reaction and 4 genes.
The model assigns no subsystems; reactions are grouped by the KEGG pathway of their KEGG reaction, so a group may be only a fragment of its pathway. Arrows are two-way because the pipeline did not curate directions.

1. Acetyl-CoA:carbon-dioxide ligase (ADP-forming), EC 6.4.1.2
   H(+) + malonyl-CoA(5-) + ADP + phosphate ⇌ acetyl-CoA(4-) + ATP + bicarbonate  (intracellular)
   Genes: MEALZ_1485 or MEALZ_2297 or MEALZ_2298 or MEALZ_3462

Subsystem: Aflatoxin biosynthesis